# Arginine biosynthesis - Caulobacter sp. ErkDOM-YI
KEGG pathway caue00220
Organism: Caulobacter sp. ErkDOM-YI (Prokaryotes > Bacteria > Alphaproteobacteria > Caulobacter)
The steps and any description are KEGG's general ones. This genome's genes are matched to them by orthology.
Only part of this genome's gene assignments is listed here.
Class: Metabolism > Amino acid metabolism

## Ornithine-ammonia cycle (module M00978, partly present)
Step 1: Ammonia => L-Glutamine. Reaction R00253.
Step 2: L-Glutamine => Carbamoyl phosphate. 2 ATP + L-Glutamine + HCO3- + H2O <=> 2 ADP + Orthophosphate + L-Glutamate + Carbamoyl phosphate (R00575, EC 6.3.5.5). Catalysed by carbamoyl-phosphate synthase large subunit: carB (ACN2C6_02585); carbamoyl-phosphate synthase small subunit: carA (ACN2C6_02750).
Step 3: Carbamoyl phosphate => L-Citrulline. Carbamoyl phosphate + L-Ornithine <=> Orthophosphate + L-Citrulline (R01398, EC 2.1.3.3). Catalysed by ornithine carbamoyltransferase: argF (ACN2C6_06060).
Step 4: L-Citrulline => N-(L-Arginino)succinate. Reaction R01954.
Step 5: N-(L-Arginino)succinate => L-Arginine. N-(L-Arginino)succinate <=> Fumarate + L-Arginine (R01086, EC 4.3.2.1). Catalysed by argininosuccinate lyase: argH (ACN2C6_06255).
Step 6: L-Arginine => CO2 + Ammonia. Reaction R13308.

## Further reactions
N-Acetyl-L-glutamate => N-Acetyl-L-glutamate 5-phosphate. ATP + N-Acetyl-L-glutamate <=> ADP + N-Acetyl-L-glutamate 5-phosphate (R02649, EC 2.7.2.8). Catalysed by acetylglutamate kinase: argB (ACN2C6_00755).
N-Acetyl-L-glutamate 5-phosphate => N-Acetyl-L-glutamate 5-semialdehyde. N-Acetyl-L-glutamate 5-semialdehyde + Orthophosphate + NADP+ <=> N-Acetyl-L-glutamate 5-phosphate + NADPH + H+ (R03443, EC 1.2.1.38). Catalysed by N-acetyl-gamma-glutamyl-phosphate reductase: argC (ACN2C6_08755).
L-Glutamine => Ammonia. L-Glutamine + H2O <=> L-Glutamate + Ammonia (R00256, EC 3.5.1.2, 6.3.5.5). Catalysed by glutaminase: ACN2C6_00725; carbamoyl-phosphate synthase large subunit: carB; carbamoyl-phosphate synthase small subunit: carA; phosphoribosylformylglycinamidine synthase subunit PurQ / glutaminase: purQ (ACN2C6_11305).
